One subsystem of Path2Models BMID000000142753, a genome-scale metabolic model of Bdellovibrio exovorus JSS: 31 reactions and 23 genes.
The model assigns no subsystems; reactions are grouped by the KEGG pathway of their KEGG reaction, so a group may be only a fragment of its pathway. Arrows are two-way because the pipeline did not curate directions.

1. D-glyceraldehyde-3-phosphate:NAD+ oxidoreductase (phosphorylating), EC 1.2.1.12, 1.2.1.13, 1.2.1.59
   H(+) + NADH(2-) + 3-phosphonato-D-glyceroyl phosphate(4-) ⇌ D-glyceraldehyde 3-phosphate + NAD(+) + phosphate  (intracellular)
   Genes: A11Q_829

2. D-glyceraldehyde-3-phosphate aldose-ketose-isomerase, EC 5.3.1.1
   glycerone phosphate ⇌ D-glyceraldehyde 3-phosphate  (intracellular)
   Genes: A11Q_831

3. D-glyceraldehyde-3-phosphate:NADP+ oxidoreductase (phosphorylating), EC 1.2.1.13, 1.2.1.59
   H(+) + 3-phosphonato-D-glyceroyl phosphate(4-) + NADPH ⇌ NADP(+) + D-glyceraldehyde 3-phosphate + phosphate  (intracellular)
   Genes: A11Q_829

4. enzyme N6-(dihydrolipoyl)lysine:NAD+ oxidoreductase, EC 1.8.1.4
   H(+) + NADH(2-) + Enzyme N6-(lipoyl)lysine ⇌ dihydrolipoylprotein + NAD(+)  (intracellular)
   Genes: A11Q_1817 or A11Q_696 or A11Q_1815 or A11Q_1816 or A11Q_794 or A11Q_795 or A11Q_2216 or A11Q_697

5. acetyl-CoA:enzyme N6-(dihydrolipoyl)lysine S-acetyltransferase, EC 2.3.1.12
   dihydrolipoylprotein + acetyl-CoA(4-) ⇌ CoA + [Dihydrolipoyllysine-residue acetyltransferase] S-acetyldihydrolipoyllysine  (intracellular)
   Genes: A11Q_697 or A11Q_1817 or A11Q_2216 or A11Q_696

6. R03270, EC 1.2.4.1
   H(+) + [Dihydrolipoyllysine-residue acetyltransferase] S-acetyldihydrolipoyllysine + Thiamine diphosphate ⇌ 2-Hydroxyethyl-ThPP + Enzyme N6-(lipoyl)lysine  (intracellular)
   Genes: A11Q_2216 or A11Q_1817 or A11Q_696 or A11Q_697

7. pyruvate:thiamin diphosphate acetaldehydetransferase (decarboxylating), EC 1.2.4.1, 2.2.1.6, 4.1.1.1
   H(+) + H(+) + pyruvate + Thiamine diphosphate ⇌ CO(2) + 2-Hydroxyethyl-ThPP  (intracellular)
   Genes: A11Q_2216 or A11Q_1817 or A11Q_696 or A11Q_697

8. pyruvate:ferredoxin 2-oxidoreductase (CoA-acetylating), EC 1.2.7.-, 1.2.7.1
   H(+) + CO(2) + reduced ferredoxin + acetyl-CoA(4-) ⇌ CoA + oxidized ferredoxin + pyruvate  (intracellular)
   Genes: A11Q_1817 or A11Q_2216 or A11Q_696 or A11Q_697

9. ATP:pyruvate 2-O-phosphotransferase, EC 2.7.1.40
   pyruvate + ATP ⇌ H(+) + ADP + phosphoenolpyruvate  (intracellular)
   Genes: A11Q_1271 or A11Q_2513

10. 2-phospho-D-glycerate hydro-lyase (phosphoenolpyruvate-forming), EC 4.2.1.11
   H2O + phosphoenolpyruvate ⇌ 2-phospho-D-glycerate  (intracellular)
   Genes: A11Q_711

11. 2-Phospho-D-glycerate 2,3-phosphomutase, EC 5.4.2.1, 5.4.2.4
   3-phospho-D-glycerate ⇌ 2-phospho-D-glycerate  (intracellular)
   Genes: A11Q_1814 or A11Q_786

12. ATP:oxaloacetate carboxy-lyase (transphosphorylating;phosphoenolpyruvate-forming), EC 4.1.1.49
   CO(2) + ADP + phosphoenolpyruvate ⇌ ATP + oxaloacetate  (intracellular)
   Genes: A11Q_1230

13. GTP:oxaloacetate carboxy-lyase (adding GTP;phosphoenolpyruvate-forming), EC 4.1.1.32
   H(+) + oxaloacetate + GTP ⇌ CO(2) + GDP(2-) + phosphoenolpyruvate  (intracellular)
   Genes: A11Q_1230

14. ITP:oxaloacetate carboxy-lyase (adding ITP; phosphoenolpyruvate-forming), EC 4.1.1.32, 4.1.1.49
   H(+) + CO(2) + phosphoenolpyruvate + IDP ⇌ ITP(3-) + oxaloacetate  (intracellular)
   Genes: A11Q_1230

15. ATP:D-fructose-6-phosphate 1-phosphotransferase, EC 2.7.1.11
   H(+) + D-fructofuranose 1,6-bisphosphate(4-) + ADP ⇌ ATP + beta-D-fructofuranose 6-phosphate(2-)  (intracellular)
   Genes: A11Q_2123 or A11Q_1379

16. D-Fructose-1,6-bisphosphate 1-phosphohydrolase, EC 3.1.3.11
   H2O + D-fructofuranose 1,6-bisphosphate(4-) ⇌ beta-D-fructofuranose 6-phosphate(2-) + phosphate  (intracellular)
   Genes: A11Q_1379 or A11Q_2123

17. alpha-D-Glucose 6-phosphate ketol-isomerase, EC 5.3.1.9
   beta-D-fructofuranose 6-phosphate(2-) ⇌ alpha-D-glucose 6-phosphate(2-)  (intracellular)
   Genes: A11Q_1773

18. alpha-D-Glucose 1-phosphate 1,6-phosphomutase, EC 5.4.2.10, 5.4.2.2, 5.4.2.5, 5.4.2.6, 5.4.2.8
   alpha-D-glucose 6-phosphate(2-) ⇌ alpha-D-glucose 1-phosphate(2-)  (intracellular)
   Genes: A11Q_11

19. alpha-D-Glucose 6-phosphate ketol-isomerase, EC 5.1.3.15, 5.3.1.9
   alpha-D-glucose 6-phosphate(2-) ⇌ beta-D-glucose 6-phosphate(2-)  (intracellular)
   Genes: A11Q_1773

20. D-glucose-6-phosphate aldose-ketose-isomerase, EC 5.3.1.9
   beta-D-fructofuranose 6-phosphate(2-) ⇌ beta-D-glucose 6-phosphate(2-)  (intracellular)
   Genes: A11Q_1773

21. ATP:beta-D-glucose 6-phosphotransferase, EC 2.7.1.1, 2.7.1.2
   H(+) + beta-D-glucose 6-phosphate(2-) + ADP ⇌ beta-D-glucose + ATP  (intracellular)
   Genes: A11Q_286

22. Polyphosphate:D-glucose 6-phosphotransferase, EC 2.7.1.63
   beta-D-glucose + an oligophosphate ⇌ an oligophosphate + beta-D-glucose 6-phosphate(2-)  (intracellular)
   Genes: A11Q_286

23. Polyphosphate:D-glucose 6-phosphotransferase, EC 2.7.1.63
   an oligophosphate + alpha-D-glucose ⇌ an oligophosphate + alpha-D-glucose 6-phosphate(2-)  (intracellular)
   Genes: A11Q_286

24. ATP:alpha-D-glucose 6-phosphotransferase, EC 2.7.1.1, 2.7.1.2
   H(+) + alpha-D-glucose 6-phosphate(2-) + ADP ⇌ ATP + alpha-D-glucose  (intracellular)
   Genes: A11Q_286

25. alpha-D-Glucose 6-phosphate phosphohydrolase, EC 3.1.3.9
   H2O + alpha-D-glucose 6-phosphate(2-) ⇌ phosphate + alpha-D-glucose  (intracellular)
   Genes: A11Q_286

26. ADP:D-glucose 6-phosphotransferase, EC 2.7.1.147
   H(+) + AMP + alpha-D-glucose 6-phosphate(2-) ⇌ ADP + alpha-D-glucose  (intracellular)
   Genes: A11Q_286

27. ADP:D-glucose 6-phosphotransferase, EC 2.7.1.147
   H(+) + AMP + beta-D-glucose 6-phosphate(2-) ⇌ beta-D-glucose + ADP  (intracellular)
   Genes: A11Q_286

28. ADP:D-fructose-6-phosphate 1-phosphotransferase, EC 2.7.1.146
   H(+) + AMP + D-fructofuranose 1,6-bisphosphate(4-) ⇌ ADP + beta-D-fructofuranose 6-phosphate(2-)  (intracellular)
   Genes: A11Q_1379 or A11Q_2123

29. ATP:3-phospho-D-glycerate 1-phosphotransferase, EC 2.7.2.3
   3-phosphonato-D-glyceroyl phosphate(4-) + ADP ⇌ 3-phospho-D-glycerate + ATP  (intracellular)
   Genes: A11Q_830

30. Acetate:CoA ligase (AMP-forming), EC 6.2.1.1
   diphosphate(3-) + AMP + acetyl-CoA(4-) ⇌ CoA + acetate + ATP  (intracellular)
   Genes: A11Q_1634

31. Acetate:CoA ligase (ADP-forming), EC 6.2.1.13
   CoA + acetate + ATP ⇌ acetyl-CoA(4-) + ADP + phosphate  (intracellular)
   Genes: A11Q_1634

Subsystem: Glycolysis / Gluconeogenesis